Path2Models BMID000000142161: Linoleic acid metabolism
Organism: Enterobacter cloacae subsp. cloacae NCTC 9394
1 reaction and 1 gene.
The model assigns no subsystems; reactions are grouped by the KEGG pathway of their KEGG reaction, so a group may be only a fragment of its pathway. Arrows are two-way because the pipeline did not curate directions.

reaction | equation | compartment | EC | gene rule | PMID
Phosphatidylcholine 2-acylhydrolase | linoleate + 1-acylglycerophosphocholine <-> a 1,2-diacyl-sn-glycero-3-phosphocholine + H2O | intracellular | 3.1.1.4 | ENC_01900 | -